filtered-Reactions.tbl (DriesClose/Validation-PaRMMoSaHN): 9-cis, 11-trans-octadecadienoyl-CoA degradation (isomerase-dependent, yeast)
Organism: an organism or community that the file does not name
19 reactions and 1 gene.

1. Succinyl-CoA:acetyl-CoA C-acyltransferase (rxn00598_c0), EC 2.3.1.9, 2.3.1.16
   CoA + 3-Oxoadipyl-CoA -> Acetyl-CoA + Succinyl-CoA  (cytosol)
   Genes: KDHFCO_04870

2. acetyl-CoA:propanoyl-CoA 2-C-acetyltransferase (rxn00676_c0), EC 2.3.1.9, 2.3.1.16
   Acetyl-CoA + Propionyl-CoA <-> CoA + 2-Methylacetoacetyl-CoA  (cytosol)
   Genes: KDHFCO_04870

3. butanoyl-CoA:acetyl-CoA C-butanoyltransferase (rxn00874_c0), EC 2.3.1.9, 2.3.1.16
   Acetyl-CoA + Butyryl-CoA <-> CoA + 3-Oxohexanoyl-CoA  (cytosol)
   Genes: KDHFCO_04870

4. Octanoyl-CoA:acetyl-CoA C-acyltransferase (rxn02680_c0), EC 2.3.1.9, 2.3.1.16
   Acetyl-CoA + Octanoyl-CoA <-> CoA + 3-Oxodecanoyl-CoA  (cytosol)
   Genes: KDHFCO_04870

5. myristoyl-CoA:acetylCoA C-myristoyltransferase (rxn02804_c0), EC 2.3.1.9, 2.3.1.16
   Acetyl-CoA + Myristoyl-CoA <-> CoA + 3-Oxopalmitoyl-CoA  (cytosol)
   Genes: KDHFCO_04870

6. Decanoyl-CoA:acetyl-CoA C-acyltransferase (rxn03243_c0), EC 2.3.1.9, 2.3.1.16
   Acetyl-CoA + Decanoyl-CoA <-> CoA + 3-Oxododecanoyl-CoA  (cytosol)
   Genes: KDHFCO_04870

7. Hexanoyl-CoA:acetyl-CoA C-acyltransferase (rxn03248_c0), EC 2.3.1.9, 2.3.1.16
   Acetyl-CoA + Hexanoyl-CoA <-> CoA + 3-Oxooctanoyl-CoA  (cytosol)
   Genes: KDHFCO_04870

8. rxn03796 (rxn03796_c0), EC 2.3.1.9, 2.3.1.16
   CoA + Benzoyl acetyl-CoA <-> H+ + Acetyl-CoA + Benzoyl-CoA  (cytosol)
   Genes: KDHFCO_04870

9. Acyl-CoA:acetyl-CoA C-acyltransferase (rxn05831_c0), EC 2.3.1.9, 2.3.1.16
   Acetyl-CoA + Acyl-CoA <-> CoA + 3-Oxoacyl-CoA  (cytosol)
   Genes: KDHFCO_04870

10. Lauroyl-CoA:acetyl-CoA C-acyltransferase (rxn06510_c0), EC 2.3.1.9, 2.3.1.16
   Acetyl-CoA + Lauroyl-CoA <-> CoA + 3-Oxotetradecanoyl-CoA  (cytosol)
   Genes: KDHFCO_04870

11. rxn07681 (rxn07681_c0), EC 2.3.1.9, 2.3.1.16
   Acetyl-CoA + OPC6-CoA <-> CoA + 3-Oxo-OPC8-CoA  (cytosol)
   Genes: KDHFCO_04870

12. rxn07685 (rxn07685_c0), EC 2.3.1.9, 2.3.1.16
   Acetyl-CoA + OPC4-CoA <-> CoA + 3-Oxo-OPC6-CoA  (cytosol)
   Genes: KDHFCO_04870

13. rxn07689 (rxn07689_c0), EC 2.3.1.9, 2.3.1.16
   Acetyl-CoA + (+)-7-Isojasmonic acid CoA <-> CoA + 3-Oxo-OPC4-CoA  (cytosol)
   Genes: KDHFCO_04870

14. rxn07727 (rxn07727_c0), EC 2.3.1.9, 2.3.1.16
   Acetyl-CoA + (4Z,7Z,10Z,13Z,16Z,19Z)-Docosahexaenoyl-CoA <-> CoA + (6Z,9Z,12Z,15Z,18Z,21Z)-3-Oxotetracosahexa-6,9,12,15,18,21-enoyl-CoA  (cytosol)
   Genes: KDHFCO_04870

15. rxn07743 (rxn07743_c0), EC 2.3.1.9, 2.3.1.16
   Acetyl-CoA + (4Z,7Z,10Z,13Z,16Z)-Docosapentaenoyl-CoA <-> CoA + (6Z,9Z,12Z,15Z,18Z)-3-Oxotetracosapenta-6,9,12,15,18-enoyl-CoA  (cytosol)
   Genes: KDHFCO_04870

16. 7-methyl-3-oxo-6-octenoyl-CoA:acetyl-CoA C-acyltransferase (rxn07880_c0), EC 2.3.1.9, 2.3.1.16
   CoA + 7-Methyl-3-oxo-6-octenoyl-CoA <-> Acetyl-CoA + 5-Methylhex-4-enoyl-CoA  (cytosol)
   Genes: KDHFCO_04870

17. 3-methylcrotonyl-CoA:acetyl-CoA C-acyltransferase (rxn07884_c0), EC 2.3.1.9, 2.3.1.16
   CoA + 5-Methyl-3-oxo-4-hexenoyl-CoA <-> H+ + Acetyl-CoA + Dimethylacryloyl-CoA  (cytosol)
   Genes: KDHFCO_04870

18. acetyl-CoA C-acyltransferase, putative / 3-ketoacyl-CoA thiolase, putative (rxn03288_c0), EC 2.3.1.9, 2.3.1.16
   CoA + 3alpha,7alpha-Dihydroxy-5beta-24-oxocholestanoyl-CoA -> Propionyl-CoA + Chenodeoxyglycocholoyl-CoA  (cytosol)
   Genes: KDHFCO_04870

19. 3-ketoacyl-CoA thiolase (rxn08767_c0), EC 2.3.1.9, 2.3.1.16
   CoA + 3-Oxostearoyl-CoA -> H+ + Acetyl-CoA + Palmitoyl-CoA  (cytosol)
   Genes: KDHFCO_04870